Pathway: Flagellar assembly - Arthrobacter alpinus R3.8
KEGG pathway aaq02040
Organism: Arthrobacter alpinus R3.8 (Prokaryotes > Bacteria > Actinomycetota > Arthrobacter)
Genes are placed on KEGG's reference pathway by orthology. The organism may not use every step.
Class: Cellular Processes > Cell motility

[Genes]
* AOC05_15855: hypothetical protein [K02408]
* AOC05_15860: flagellar M-ring protein FliF [K02409]
* AOC05_15865: flagellar motor switch protein FliG [K02410]
* AOC05_15875: ATP synthase [K02412; EC 7.4.2.8]
* AOC05_15880: hypothetical protein [K02413]
* AOC05_15885: hypothetical protein [K02414]
* AOC05_15915: hypothetical protein [K02416]
* AOC05_15920: hypothetical protein [K02417]
* AOC05_15925: hypothetical protein [K02418]
* AOC05_15930: flagellar biosynthesis protein flip [K02419]
* fliQ (AOC05_15935): flagellar biosynthetic protein FliQ [K02420]
* AOC05_15940: flagellar biosynthetic protein FliR [K02421]
* flhA (AOC05_15950): flagellar biosynthesis protein FlhA [K02400]
* AOC05_15945: type III secretion protein [K02401]
* AOC05_15845: flagellar biosynthesis protein FlgB [K02387]
* AOC05_15850: flagellar basal-body rod protein FlgC [K02388]
* AOC05_15890: flagellar hook capping protein [K02389]
* AOC05_15895: flagellar hook protein [K02390]
* AOC05_15810: hypothetical protein [K02396]
* AOC05_15805: hypothetical protein [K02397]
* AOC05_15825: flagellin [K02406]
* AOC05_15830: hypothetical protein [K02407]
* AOC05_15835: hypothetical protein [K02422]
* AOC05_15905: flagellar motor protein MotA [K02556]
* AOC05_15910: flagellar motor protein MotB [K02557]
* AOC05_01655: hypothetical protein [K02424]
* AOC05_05190: RNA polymerase subunit sigma [K03086]
* AOC05_15820: flagellar biosynthesis protein FliA [K02405]
